Fatty Acid Biosynthesis (SMP0438064)

Organism: Fusobacterium russii ATCC 25533
Category: Metabolite Pathway / Metabolic
Propagated by homology from SMP0000919

Description:
The fatty acid biosynthesis starts from acetyl-CoA reacting either with a holo-[acp] through a 3-oxoacyl-[acp] synthase 3 resulting in an acetyl-[acp] or react with hydrogen carbonate through an ATP driven acetyl-CoA carboxylase resulting in a malonyl-CoA. Malonyl-CoA reacts with a holo-acp] through a malonyl-CoA-ACP transacylase resulting in a malonyl-[acp]. This compound can react with a KASI protein resulting in an acetyl-[acp]. A malonyl-[acp] can also react with an acetyl-[acp] through KASI and KASII or with acetyl-CoA through a beta-ketoacyl-ACP synthase to produce an acetoacetyl-[acp]. An acetoacetyl-[acp] is also known as a 3-oxoacyl-[acp]. A 3-oxoacyl-[acp] is reduced through a NDPH mediated 3-oxoacyl-[acp] reductase resulting in a (3R)-3-hydroxyacyl-[acp] (R3 hydroxydecanoyl-[acp]) which can either join the fatty acid metabolism, be dehydrated by an 3R-hydroxymyristoyl-[acp] dehydratase to produce a trans-2-enoyl-[acp] or be dehydrated by a hydroxydecanoyl-[acp] to produce a trans-delta2 decenoyl-[acp]. Trans-2-enoyl-[acp] is reduced by a NADH driven enoyl-[acp] reductase resulting in a 2,3,4-saturated fatty acyl-[acp]. This product then reacts with malonyl-[acp] through KASI and KASII resulting in a holo-acyl carrier protein and a 3- oxoacyl-[acp]. Trans-delta2 decenoyl-[acp] reacts with a 3-hydroxydecanoyl-[acp] dehydrase producing a cis-delta 3-decenoyl-ACP. This product then reacts with KASI to produce a 3-oxo-cis-delta5-dodecenoyl-[acp], which in turn is reduced by a NADPH driven 3-oxoacyl-[acp] resulting in a 3R-hydroxy cis delta5-dodecenoyl-acp. This product is dehydrated by a (3R)-hydroxymyristoyl-[acp] dehydratase resulting in a trans-delta 3- cis-delta 5-dodecenoyl-[acp] which in turn is reduced by a NADH driven enoyl-[acp] reductase resulting in a cis-delta5-dodecenoyl-acp which becomes a metabolite of fatty acid metabolism